Cardiolipin Biosynthesis CL(10:0/14:0/18:2(9Z,11Z)/20:0) (SMP0177537, PW179229)

Organism: Homo sapiens
Category: Metabolic

Description:
Cardiolipin (CL) is an important component of the inner mitochondrial membrane where it constitutes about 20% of the total lipid composition. It is essential for the optimal function of numerous enzymes that are involved in mitochondrial energy metabolism (Wikipedia). Cardiolipin biosynthesis occurs mainly in the mitochondria, but there also exists an alternative synthesis route for CDP-diacylglycerol that takes place in the endoplasmic reticulum. This second route may supplement this pathway. All membrane-localized enzymes are coloured dark green in the image. First, dihydroxyacetone phosphate (or glycerone phosphate) from glycolysis is used by the cytosolic enzyme glycerol-3-phosphate dehydrogenase [NAD(+)] to synthesize sn-glycerol 3-phosphate. Second, the mitochondrial outer membrane enzyme glycerol-3-phosphate acyltransferase esterifies an acyl-group to the sn-1 position of sn-glycerol 3-phosphate to form 1-acyl-sn-glycerol 3-phosphate (lysophosphatidic acid or LPA). Third, the enzyme 1-acyl-sn-glycerol-3-phosphate acyltransferase converts LPA into phosphatidic acid (PA or 1,2-diacyl-sn-glycerol 3-phosphate) by esterifying an acyl-group to the sn-2 position of the glycerol backbone. PA is then transferred to the inner mitochondrial membrane to continue cardiolipin synthesis. Fourth, magnesium-dependent phosphatidate cytidylyltransferase catalyzes the conversion of PA into CDP-diacylglycerol. Fifth, CDP-diacylglycerol--glycerol-3-phosphate 3-phosphatidyltransferase synthesizes phosphatidylglycerophosphate (PGP). Sixth, phosphatidylglycerophosphatase and protein-tyrosine phosphatase dephosphorylates PGP to form phosphatidylglycerol (PG). Last, cardiolipin synthase catalyzes the synthesis of cardiolipin by transferring a phosphatidyl group from a second CDP-diacylglycerol to PG. It requires a divalent metal cation cofactor.

References:
PMID 16678169, PMID 21173190, PMID 22409430, PMID 16460752, PMID 24549054, PMID 7772607, PMID 14702039, PMID 17974005